# Cardiolipin Biosynthesis CL(18:1(11Z)/18:2(9Z,12Z)/18:1(9Z)/22:6(4Z,7Z,10Z,13Z,16Z,19Z)) (SMP0078884, PW079900)

Organism: Bos taurus
Category: Metabolite Pathway / Metabolic
Propagated by homology from SMP0028686

## Summary
Cardiolipin (CL) is an important component of the inner mitochondrial membrane where it constitutes about 20% of the total lipid composition. It is essential for the optimal function of numerous enzymes that are involved in mitochondrial energy metabolism. (Wikipedia) Cardiolipin biosynthesis occurs mainly in the mitochondria, but there also exists an alternative synthesis route for CDP-diacylglycerol that takes place in the endoplasmic reticulum. This second route may supplement this pathway. All membrane-localized enzymes are coloured dark green in the image. First, dihydroxyacetone phosphate (or glycerone phosphate) from glycolysis is used by the cytosolic enzyme glycerol-3-phosphate dehydrogenase [NAD(+)] to synthesize sn-glycerol 3-phosphate. Second, the mitochondrial outer membrane enzyme glycerol-3-phosphate acyltransferase esterifies an acyl-group to the sn-1 position of sn-glycerol 3-phosphate to form 1-acyl-sn-glycerol 3-phosphate (lysophosphatidic acid or LPA). Third, the enzyme 1-acyl-sn-glycerol-3-phosphate acyltransferase converts LPA into phosphatidic acid (PA or 1,2-diacyl-sn-glycerol 3-phosphate) by esterifying an acyl-group to the sn-2 position of the glycerol backbone. PA is then transferred to the inner mitochondrial membrane to continue cardiolipin synthesis. Fourth, magnesium-dependent phosphatidate cytidylyltransferase catalyzes the conversion of PA into CDP-diacylglycerol. Fifth, CDP-diacylglycerol--glycerol-3-phosphate 3-phosphatidyltransferase synthesizes phosphatidylglycerophosphate (PGP). Sixth, phosphatidylglycerophosphatase and protein-tyrosine phosphatase dephosphorylates PGP to form phosphatidylglycerol (PG). Last, cardiolipin synthase catalyzes the synthesis of cardiolipin by transferring a phosphatidyl group from a second CDP-diacylglycerol to PG. It requires a divalent metal cation cofactor.

## Reactions and transport
1. NADH + Dihydroxyacetone phosphate + Hydrogen Ion => NAD + Glycerol 3-phosphate; catalysed by Glycerol-3-phosphate dehydrogenase [NAD(+)], cytoplasmic (GPD1)
2. Glycerol 3-phosphate + cis-Vaccenoyl-CoA => Coenzyme A + LPA(18:1(11Z)/0:0); catalysed by Dihydroxyacetone phosphate acyltransferase (GNPAT)
3. Linoleoyl-CoA + LPA(18:1(11Z)/0:0) => Coenzyme A + PA(18:1(11Z)/18:2(9Z,12Z)); catalysed by 1-acyl-sn-glycerol-3-phosphate acyltransferase delta (AGPAT4)
4. Transport: PA(18:1(11Z)/18:2(9Z,12Z)) [Mitochondrial Outer Membrane] => PA(18:1(11Z)/18:2(9Z,12Z)) [Mitochondrial Inner Membrane]
5. PA(18:1(11Z)/18:2(9Z,12Z)) + Cytidine triphosphate => CDP-DG(18:1(11Z)/18:2(9Z,12Z)) + Pyrophosphate; catalysed by Phosphatidate cytidylyltransferase 2 (CDS2); EC 2.7.7.41
6. CDP-DG(18:1(11Z)/18:2(9Z,12Z)) + Glycerol 3-phosphate => Cytidine monophosphate + PGP(18:1(11Z)/18:2(9Z,12Z)); catalysed by CDP-diacylglycerol--glycerol-3-phosphate 3-phosphatidyltransferase, mitochondrial (PGS1); EC 2.7.8.5
7. PGP(18:1(11Z)/18:2(9Z,12Z)) + Water => PG(18:1(11Z)/18:2(9Z,12Z)) + Phosphate; catalysed by Protein tyrosine phosphatase, mitochondrial 1 (PTPMT1)
8. CDP-DG(18:1(9Z)/22:6(4Z,7Z,10Z,13Z,16Z,19Z)) + PG(18:1(11Z)/18:2(9Z,12Z)) => Cytidine monophosphate + CL(18:1(11Z)/18:2(9Z,12Z)/18:1(9Z)/22:6(4Z,7Z,10Z,13Z,16Z,19Z)); catalysed by CRLS1 protein (CRLS1)

## Linked pathways
Glycolysis via Dihydroxyacetone phosphate

## Proteins
Glycerol-3-phosphate dehydrogenase [NAD(+)], cytoplasmic (GPD1, Q5EA88); Phosphatidate cytidylyltransferase 2 (CDS2, A0JNC1); Dihydroxyacetone phosphate acyltransferase (GNPAT, A4IF87); CDP-diacylglycerol--glycerol-3-phosphate 3-phosphatidyltransferase, mitochondrial (PGS1, Q2KJ28); CRLS1 protein (CRLS1, A5PJS7); Protein tyrosine phosphatase, mitochondrial 1 (PTPMT1, Q2NKZ7); 1-acyl-sn-glycerol-3-phosphate acyltransferase delta (AGPAT4, Q5E9R2)

## Metabolites
CDP-DG(18:1(11Z)/18:2(9Z,12Z)); CDP-DG(18:1(9Z)/22:6(4Z,7Z,10Z,13Z,16Z,19Z)); CL(18:1(11Z)/18:2(9Z,12Z)/18:1(9Z)/22:6(4Z,7Z,10Z,13Z,16Z,19Z)); Coenzyme A; Cytidine monophosphate; Cytidine triphosphate; Dihydroxyacetone phosphate; Glycerol 3-phosphate; Hydrogen Ion; LPA(18:1(11Z)/0:0); Linoleoyl-CoA; NAD; NADH; PA(18:1(11Z)/18:2(9Z,12Z)); PG(18:1(11Z)/18:2(9Z,12Z)); PGP(18:1(11Z)/18:2(9Z,12Z)); Phosphate; Pyrophosphate; Water; cis-Vaccenoyl-CoA

## References
PMID 22409430, PMID 16305752, PMID 19393038